One subsystem of Gut microbiome atlas model msp_0136, a genome-scale metabolic model of Prevotella sp. P4-51 & PA-67 & P5-64 & P5-108 & CAG:474 (metagenomic species pangenome msp_0136): 11 reactions.
The model file names no subsystems; reactions are grouped by the subsystem or pathway that their identifiers have in BiGG, VMH, KEGG or MetaCyc, so a group may be only a fragment of its pathway.

- 2 Pyruvate + H+ -> CO2 + ALCTT in the cytosol. 2-Acetolactate pyruvate-lyase (carboxylating) (EC 2.2.1.6, 4.1.3.18), no gene assigned.
- NADPH + H+ + ALCTT -> NADP + 2,3-Dihydroxy-isovalerate in the cytosol. 2,3-Dihydroxy-3-methylbutanoate:NADP+ oxidoreductase (isomerizing) (EC 1.1.1.86), no gene assigned.
- ATP + Pantetheine -> ADP + Phosphopantetheine in the cytosol. ATP:pantothenate 4'-phosphotransferase (EC 2.7.1.33, 2.7.1.34), no gene assigned.
- ATP + Phosphopantetheine <-> PPi + Dephospho-CoA in the cytosol. ATP:pantetheine-4'-phosphate adenylyltransferase (EC 2.7.7.3), no gene assigned.
- ATP + Dephospho-CoA -> ADP + CoA in the cytosol. ATP:dephospho-CoA 3'-phosphotransferase (EC 2.7.1.24), no gene assigned.
- H2O + Dephospho-CoA -> AMP + Phosphopantetheine in the cytosol. Dephospho-CoA nucleotidohydrolase (EC 3.6.1.9), no gene assigned.
- ATP + N-Pantothenoylcysteine <-> ADP + (R)-4'-Phosphopantothenoyl-L-cysteine in the cytosol. ATP:pantothenate 4'-phosphotransferase (EC 2.7.1.33), no gene assigned.
- H+ + (R)-4'-Phosphopantothenoyl-L-cysteine -> CO2 + Phosphopantetheine in the cytosol. N-[(R)-4'-Phosphopantothenoyl]-L-cysteine carboxy-lyase (EC 4.1.1.36), no gene assigned.
- CoA + apo-ACP -> Adenosine 3-5-bisphosphate + ACP in the cytosol. CoA:apo-[acyl-carrier-protein] pantetheinephosphotransferase (EC 2.7.8.7), no gene assigned.
- ATP + PAN -> ADP + 4-phosphopantothenate in the cytosol. ATP:pantothenate 4'-phosphotransferase (EC 2.7.1.33), no gene assigned.
- CTP + L-Cysteine + 4-phosphopantothenate -> PPi + CMP + (R)-4'-Phosphopantothenoyl-L-cysteine in the cytosol. phosphopantothenate-cysteine ligase (EC 6.3.2.5), no gene assigned.

Subsystem: Pantothenate and CoA biosynthesis